metaCyc (sthiele/pyasp): 3-amino-5-hydroxybenzoate biosynthesis
Organism: an organism or community that the file does not name
7 reactions.
The model file names no subsystems; reactions are grouped by the subsystem or pathway that their identifiers have in BiGG, VMH, KEGG or MetaCyc, so a group may be only a fragment of its pathway.

1. rxn04441 (RXN-9581)
   kanosamine: C6H14NO5 + ATP: C10H13N5O13P3 <-> 2 H+: H + kanosamine-6-phosphate: C6H13NO8P + ADP: C10H12N5O10P2  (CCO-CYTOSOL)

2. rxn04442 (RXN-9582)
   kanosamine-6-phosphate: C6H13NO8P <-> 3-amino-3-deoxy-D-fructose 6-phosphate: C6H13NO8P  (CCO-CYTOSOL)

3. sedoheptulose-7-phosphate:D-glyceraldehyde-3-phosphate (RXN-9583)
   3-amino-3-deoxy-D-fructose 6-phosphate: C6H13NO8P + D-ribose-5-phosphate: C5H9O8P <-> 1-deoxy-1-imino-D-erythrose 4-phosphate: C4H9NO6P + D-sedoheptulose-7-phosphate: C7H13O10P  (CCO-CYTOSOL)

4. rxn04444 (RXN-9584)
   1-deoxy-1-imino-D-erythrose 4-phosphate: C4H9NO6P + phosphoenolpyruvate: C3H2O6P + H2O: H2O <-> 3,4-dideoxy-4-amino-D-arabino-heptulosonate 7-phosphate: C7H12NO9P + phosphate: HO4P  (CCO-CYTOSOL)

5. rxn04445 (RXN-9585)
   3,4-dideoxy-4-amino-D-arabino-heptulosonate 7-phosphate: C7H12NO9P <-> 5-deoxy-5-amino-3-dehydroquinate: C7H11NO5 + phosphate: HO4P  (CCO-CYTOSOL)

6. rxn04446 (RXN-9586)
   5-deoxy-5-amino-3-dehydroquinate: C7H11NO5 <-> 5-deoxy-5-amino-3-dehydroshikimate: C7H9NO4 + H2O: H2O  (CCO-CYTOSOL)

7. rxn04448 (RXN-9587)
   5-deoxy-5-amino-3-dehydroshikimate: C7H9NO4 <-> H+: H + 3-amino-5-hydroxybenzoate: C7H6NO3 + H2O: H2O  (CCO-CYTOSOL)